Transport, extracellular in an organism or community that the file does not name
Subsystem of SRR9220469.asm1 (Gibbons-Lab/2021_microbiome_course_data), a genome-scale metabolic model of an organism or community that the file does not name. It holds 45 reactions and 28 genes.
The model file names no subsystems; reactions are grouped by the subsystem or pathway that their identifiers have in BiGG, VMH, KEGG or MetaCyc, so a group may be only a fragment of its pathway.

- (R)-Propane-1,2-diol [cytosol] <-> (R)-Propane-1,2-diol [extracellular space]. Assumed Passive Diffusion into Extracellular Space, no gene assigned.
- L Arabinitol [extracellular space] <-> L Arabinitol [cytosol]. L arabinitol transport via passive diffusion, no gene assigned. MetaNetX MNXR95190.
- 4-Aminobutanoate [extracellular space] + H+ [extracellular space] -> 4-Aminobutanoate [cytosol] + H+ [cytosol]. 4 aminobutyrate reversible transport in via proton symport, encoded by k141_9_89. Rhea 28915, 28916; MetaNetX MNXR94994.
- Acetaldehyde [extracellular space] <-> Acetaldehyde [cytosol]. Acetaldehyde reversible transport, spontaneous (no gene). MetaNetX MNXR95212.
- N-Acetyl-D-mannosamine [extracellular space] + Phosphoenolpyruvate [cytosol] -> N-Acetyl-D-mannosamine 6-phosphate [cytosol] + Pyruvate [cytosol]. N-acetyl-D-mannosamine transport via PTS, encoded by k141_19_104. MetaNetX MNXR95275.
- N-Acetylneuraminate [extracellular space] + H+ [extracellular space] -> N-Acetylneuraminate [cytosol] + H+ [cytosol]. N-acetylneuraminate proton symport, encoded by k141_3_8. Rhea 28987, 28988; MetaNetX MNXR95291.
- 2-Oxoglutarate [extracellular space] + H+ [extracellular space] -> 2-Oxoglutarate [cytosol] + H+ [cytosol]. 2 oxoglutarate reversible transport via symport, encoded by k141_19_259 or k141_1_121. Rhea 29011, 29012; MetaNetX MNXR95661.
- L-Alanine [extracellular space] + H+ [extracellular space] -> L-Alanine [cytosol] + H+ [cytosol]. L alanine reversible transport via proton symport, encoded by k141_19_7. Rhea 29443, 29444; MetaNetX MNXR95704.
- L-Alanine [extracellular space] + Sodium [extracellular space] -> L-Alanine [cytosol] + Sodium [cytosol]. Alanine-Sodium symporter, encoded by k141_19_7 or k141_1_22. Rhea 29283, 29284; MetaNetX MNXR95692.
- L-Arginine [extracellular space] + H+ [extracellular space] -> L-Arginine [cytosol] + H+ [cytosol]. L arganine reversible transport via proton symport, encoded by k141_1_22 or k141_9_89. MetaNetX MNXR95953.
- L-Arginine [extracellular space] <-> L-Arginine [cytosol]. ARGtiDF, encoded by k141_19_234 or k141_1_22. Rhea 32143, 32144; MetaNetX MNXR95951.
- Benzoate [extracellular space] <-> Benzoate [cytosol]. Benzoate transport (diffusion), spontaneous (no gene). Rhea 32811, 32812; MetaNetX MNXR96370.
- CO2 [extracellular space] <-> CO2 [cytosol]. CO2 transporter via diffusion, spontaneous (no gene). MetaNetX MNXR96810.
- ATP [cytosol] + Deoxyribose [extracellular space] + H2O [cytosol] -> ADP [cytosol] + Deoxyribose [cytosol] + H+ [cytosol] + Phosphate [cytosol]. Deoxyribose transport via ABC system, encoded by k141_1_138 and k141_1_139 and k141_1_141. MetaNetX MNXR97782.
- Ethanolamine [extracellular space] <-> Ethanolamine [cytosol]. Ethanolamine transport via diffusion  extracellular, no gene assigned. Rhea 32747, 32748; MetaNetX MNXR97974.
- Fe2+ [extracellular space] -> Fe2+ [cytosol]. Iron  II  transport, encoded by k141_1_170 or k141_1_367. Rhea 28486, 28487; MetaNetX MNXR99505.
- D-Fructose [extracellular space] + Phosphoenolpyruvate [cytosol] -> D-Fructose 6-phosphate [cytosol] + Pyruvate [cytosol]. Fructose transport via PEP:Pyr PTS (f6p generating), encoded by k141_19_100. MetaNetX MNXR99662.
- Glycolaldehyde [extracellular space] <-> Glycolaldehyde [cytosol]. Glycoaldehydye reversible transport, no gene assigned. MetaNetX MNXR100061.
- D-Glyceraldehyde [extracellular space] <-> D-Glyceraldehyde [cytosol]. Glyceraldehyde facilitated diffusion, encoded by k141_9_37. MetaNetX MNXR100311.
- Glycolate [extracellular space] <-> Glycolate [cytosol]. Glycolate transport via diffusion, no gene assigned. Rhea 29447, 29448; MetaNetX MNXR100333.
- Glycerol [cytosol] <-> Glycerol [extracellular space]. Glycerol transport via channel, encoded by k141_9_37. Rhea 29675, 29676; MetaNetX MNXR100343.
- Glycine [extracellular space] + H+ [extracellular space] -> Glycine [cytosol] + H+ [cytosol]. Glycine reversible transport via proton symport, encoded by k141_19_7 or k141_7_96. Rhea 28899, 28900; MetaNetX MNXR100368.
- Guanine [extracellular space] + H+ [extracellular space] -> Guanine [cytosol] + H+ [cytosol]. Guanine reversible transport via proton symport, encoded by k141_19_220. MetaNetX MNXR100466.
- H2O [extracellular space] <-> H2O [cytosol]. H2O transport via diffusion, encoded by k141_9_37 (can also be spontaneous). Rhea 29667, 29668; MetaNetX MNXR98641.
- H+ [extracellular space] + Hypoxanthine [extracellular space] -> H+ [cytosol] + Hypoxanthine [cytosol]. Hypoxanthine reversible transport via proton symport, encoded by k141_19_220. MetaNetX MNXR100748.
- H+ [extracellular space] + Potassium [extracellular space] -> H+ [cytosol] + Potassium [cytosol]. Potassium reversible transport  via proton symport, encoded by k141_1_500 or k141_1_501. Rhea 28490, 28491; MetaNetX MNXR100951.
- H+ [extracellular space] + L-Lysine [extracellular space] -> H+ [cytosol] + L-Lysine [cytosol]. L lysine reversible transport via proton symport, encoded by k141_9_89. Rhea 28911, 28912; MetaNetX MNXR101266.
- L-Lysine [extracellular space] <-> L-Lysine [cytosol]. LYStiDF, encoded by k141_19_234 or k141_1_22 or k141_9_89. MetaNetX MNXR101269.
- ATP [cytosol] + H2O [cytosol] + Maltotetraose [extracellular space] -> ADP [cytosol] + H+ [cytosol] + Maltotetraose [cytosol] + Phosphate [cytosol]. Maltotetraose transport via ABC system (EC 3.6.3), encoded by k141_18_28 and k141_18_29. MetaNetX MNXR101360.
- H+ [extracellular space] + Maltose [extracellular space] -> H+ [cytosol] + Maltose [cytosol]. Maltose transport in via proton symport, encoded by k141_3_8. MetaNetX MNXR101365.
- H+ [extracellular space] + D-Mannose [extracellular space] -> H+ [cytosol] + D-Mannose [cytosol]. D mannose transport in via proton symport, encoded by k141_3_8. MetaNetX MNXR101403.
- H+ [extracellular space] + Sodium [cytosol] -> H+ [cytosol] + Sodium [extracellular space]. Sodium proton antiporter  HNA is 11, encoded by k141_10_12 or k141_1_147 or k141_7_98. Rhea 29419, 29420; MetaNetX MNXR101803.
- Nicotinamide [extracellular space] <-> Nicotinamide [cytosol]. Nicotinamide acid uptake, no gene assigned. MetaNetX MNXR101918.
- Ammonium [extracellular space] <-> Ammonium [cytosol]. Ammonia reversible transport, encoded by k141_19_36. Rhea 28747, 28748; MetaNetX MNXR101950.
- Octadecenoate (n-C18:1) [extracellular space] <-> Octadecenoate (n-C18:1) [cytosol]. Octadecenoate  n C181  transport in via uniport, no gene assigned. Rhea 33655, 33656; MetaNetX MNXR99110.
- Ornithine [extracellular space] <-> Ornithine [cytosol]. Ornithine transport via diffusion, encoded by k141_19_234 or k141_1_22. MetaNetX MNXR102223.
- H+ [extracellular space] + Ornithine [extracellular space] -> H+ [cytosol] + Ornithine [cytosol]. Orntithine reversible transport in via proton symport, encoded by k141_9_89. MetaNetX MNXR102224.
- Protoheme [extracellular space] <-> Protoheme [cytosol]. Heme transport, no gene assigned. MetaNetX MNXR102625.
- H+ [extracellular space] + L-Proline [extracellular space] -> H+ [cytosol] + L-Proline [cytosol]. L proline reversible transport via proton symport, encoded by k141_1_121 or k141_7_41 or k141_7_96. Rhea 28963, 28964; MetaNetX MNXR103211.
- Sodium [extracellular space] + L-Proline [extracellular space] -> Sodium [cytosol] + L-Proline [cytosol]. Na+/Proline-L symporter, encoded by k141_7_41. Rhea 28967, 28968; MetaNetX MNXR103197.
- H+ [extracellular space] + Pyruvate [extracellular space] -> H+ [cytosol] + Pyruvate [cytosol]. Pyruvate transport in via proton symport, encoded by k141_15_45. MetaNetX MNXR103385.
- H+ [extracellular space] + Spermidine [cytosol] -> H+ [cytosol] + Spermidine [extracellular space]. Spermidine transport in via proton antiport, no gene assigned. Rhea 28735, 28736; MetaNetX MNXR104497.
- H+ [extracellular space] + Sucrose [extracellular space] -> H+ [cytosol] + Sucrose [cytosol]. Sucrose transport in via proton symport, encoded by k141_3_8. MetaNetX MNXR104640.
- Uracil [extracellular space] <-> Uracil [cytosol]. Uracil transport via facilated diffusion, encoded by k141_1_180. Rhea 27318, 27319; MetaNetX MNXR105147.
- Urea [extracellular space] <-> Urea [cytosol]. Urea transport via facilitate diffusion, encoded by k141_9_37. Rhea 32799, 32800; MetaNetX MNXR105156.

Genes: k141_9_89, k141_19_104, k141_3_8, k141_19_259, k141_1_121, k141_19_7, k141_1_22, k141_19_234, k141_1_138, k141_1_139, k141_1_141, k141_1_170, k141_1_367, k141_19_100, k141_9_37, k141_7_96, k141_19_220, k141_1_500, k141_1_501, k141_18_28, k141_18_29, k141_10_12, k141_1_147, k141_7_98, k141_19_36, k141_7_41, k141_15_45, k141_1_180